pyruvate fermentation to acetate and lactate I in an organism or community that the file does not name
Subsystem of CR_GAPFILLED (AmDeep/Metabolic-Modelling-Project), a genome-scale metabolic model of an organism or community that the file does not name. It holds 3 reactions.
The model file names no subsystems; reactions are grouped by the subsystem or pathway that their identifiers have in BiGG, VMH, KEGG or MetaCyc, so a group may be only a fragment of its pathway.

1. pyruvate:NAD+ 2-oxidoreductase (CoA-acetylating) (rxn00154_d0), EC 1.2.1.-, 1.2.4.1, 2.3.1.12, 1.8.1.4
   NAD + CoA + Pyruvate => NADH + CO2 + Acetyl-CoA  (d0)

2. pyruvate:NAD+ 2-oxidoreductase (CoA-acetylating) (rxn00154_m0), EC 1.2.1.-, 1.2.4.1, 2.3.1.12, 1.8.1.4
   NAD + CoA + Pyruvate => NADH + CO2 + Acetyl-CoA  (m0)

3. pyruvate:NAD+ 2-oxidoreductase (CoA-acetylating) (rxn00154_n0), EC 1.2.1.-, 1.2.4.1, 2.3.1.12, 1.8.1.4
   NAD + CoA + Pyruvate => NADH + CO2 + Acetyl-CoA  (n0)